One subsystem of Path2Models BMID000000142057, a genome-scale metabolic model of Propionibacterium acnes 6609: 23 reactions and 26 genes.
The model assigns no subsystems; reactions are grouped by the KEGG pathway of their KEGG reaction, so a group may be only a fragment of its pathway. Arrows are two-way because the pipeline did not curate directions.

1. 10-Formyltetrahydrofolate:L-methionyl-tRNA N-formyltransferase, EC 2.1.2.9
   (6S)-5,6,7,8-tetrahydrofolate + N-formylmethionyl-tRNA(fMet) ⇌ 10-formyltetrahydrofolate(2-) + Met-tRNA(Met)  (intracellular)
   Genes: TIB1ST10_06135
   KEGG R03940

2. L-Methionine:tRNAMet ligase (AMP-forming), EC 6.1.1.10
   H(+) + diphosphate(3-) + AMP + Met-tRNA(Met) ⇌ ATP + L-methionine zwitterion + tRNA(Met)  (intracellular)
   Genes: TIB1ST10_08885
   KEGG R03659

3. L-Cysteine:tRNA(Cys) ligase (AMP-forming), EC 6.1.1.16
   H(+) + ATP + L-cysteine zwitterion + tRNA(Cys) ⇌ diphosphate(3-) + AMP + L-cysteinyl-tRNA(Cys)  (intracellular)
   Genes: TIB1ST10_01965
   KEGG R03650

4. L-glutamate:tRNA(Glu) ligase (AMP-forming), EC 6.1.1.17, 6.1.1.24
   ATP + L-glutamate + tRNA(Glu) ⇌ diphosphate(3-) + AMP + L-glutamyl-tRNA(Glu)  (intracellular)
   Genes: TIB1ST10_07120 or TIB1ST10_09555
   KEGG R05578

5. Glu-tRNA(Gln):L-glutamine amido-ligase(ADP-forming), EC 6.3.5.7
   H2O + ATP + L-glutamine zwitterion + L-glutamyl-tRNA(Glu) ⇌ 2 H(+) + ADP + L-glutamate + Gln-tRNA(Gln) + phosphate  (intracellular)
   Genes: TIB1ST10_05760 or TIB1ST10_05765 or TIB1ST10_05770
   KEGG R03905

6. L-Glutamine:tRNA(Gln) ligase (AMP-forming), EC 6.1.1.18
   H(+) + diphosphate(3-) + AMP + Gln-tRNA(Gln) ⇌ ATP + L-glutamine zwitterion + tRNA(Gln)  (intracellular)
   Genes: TIB1ST10_09560
   KEGG R03652

7. Asp-tRNA(Asn):L-glutamine amido-ligase (ADP-forming), EC 6.3.5.6
   H2O + ATP + L-glutamine zwitterion + L-aspartyl-tRNA(Asn) ⇌ 2 H(+) + ADP + L-glutamate + Asn-tRNA(Asn) + phosphate  (intracellular)
   Genes: TIB1ST10_05760 or TIB1ST10_05765 or TIB1ST10_05770
   KEGG R04212

8. L-Isoleucine:tRNA(Ile) ligase (AMP-forming), EC 6.1.1.5
   H(+) + diphosphate(3-) + AMP + L-isoleucyl-tRNA(Ile) ⇌ L-isoleucine zwitterion + ATP + tRNA(Ile)  (intracellular)
   Genes: TIB1ST10_01125
   KEGG R03656

9. L-Histidine:tRNA(His) ligase (AMP-forming), EC 6.1.1.21
   H(+) + diphosphate(3-) + AMP + L-histidyl-tRNA(His) ⇌ L-histidine zwitterion + ATP + tRNA(His)  (intracellular)
   Genes: TIB1ST10_06000
   KEGG R03655

10. L-Phenylalanine:tRNA(Ala) ligase (AMP-forming), EC 6.1.1.20
   H(+) + diphosphate(3-) + AMP + L-phenylalanyl-tRNA(Phe) ⇌ ATP + tRNA(Phe) + L-phenylalanine  (intracellular)
   Genes: TIB1ST10_07245 or TIB1ST10_07250
   KEGG R03660

11. L-Arginine:tRNA(Arg) ligase (AMP-forming), EC 6.1.1.19
   2 H(+) + diphosphate(3-) + AMP + Arg-tRNA(Arg) ⇌ ATP + L-argininium(1+) + tRNA(Arg)  (intracellular)
   Genes: TIB1ST10_10820
   KEGG R03646

12. glycine:tRNA(Gly) ligase (AMP-forming), EC 6.1.1.14
   H(+) + diphosphate(3-) + AMP + glycyl-tRNA(Gly) ⇌ glycine + ATP + tRNA(Gly)  (intracellular)
   Genes: TIB1ST10_04885
   KEGG R03654

13. L-Aspartate:tRNA(Asp) ligase (AMP-forming), EC 6.1.1.12, 6.1.1.23
   ATP + L-aspartate(1-) + tRNA(Asp) ⇌ diphosphate(3-) + AMP + L-aspartyl-tRNA(Asn)  (intracellular)
   Genes: TIB1ST10_06030
   KEGG R05577

14. L-Serine:tRNA(Ser) ligase (AMP-forming), EC 6.1.1.11
   H(+) + diphosphate(3-) + AMP + L-seryl-tRNA(Ser) ⇌ ATP + L-serine + tRNA(Ser)  (intracellular)
   Genes: TIB1ST10_11305
   KEGG R03662

15. L-serine:tRNASec ligase (AMP-forming), EC 6.1.1.11
   H(+) + ATP + L-serine + tRNA(Sec) ⇌ diphosphate(3-) + AMP + L-seryl-tRNA(Sec)  (intracellular)
   Genes: TIB1ST10_11305
   KEGG R08218

16. L-Valine:tRNAVal ligase (AMP-forming), EC 6.1.1.9
   H(+) + diphosphate(3-) + AMP + L-valyl-tRNA(Val) ⇌ L-valine zwitterion + ATP + tRNA(Val)  (intracellular)
   Genes: TIB1ST10_08045
   KEGG R03665

17. L-Alanine:tRNA(Ala) ligase (AMP-forming), EC 6.1.1.7
   H(+) + diphosphate(3-) + AMP + Ala-tRNA(Ala) ⇌ ATP + L-alanine zwitterion + tRNA(Ala)  (intracellular)
   Genes: TIB1ST10_06045
   KEGG R03038

18. L-Lysine:tRNALys ligase (AMP-forming), EC 6.1.1.6
   H(+) + ATP + L-lysinium(1+) + MNXM95609 ⇌ diphosphate(3-) + AMP + L-lysyl-tRNA(Lys)  (intracellular)
   Genes: TIB1ST10_00915 or TIB1ST10_08320
   KEGG R03658

19. L-Leucine:tRNA(Leu) ligase (AMP-forming), EC 6.1.1.4
   H(+) + diphosphate(3-) + AMP + Leu-tRNA(Leu) ⇌ L-leucine zwitterion + ATP + tRNA(Leu)  (intracellular)
   Genes: TIB1ST10_04605
   KEGG R03657

20. L-Threonine:tRNA(Thr) ligase (AMP-forming), EC 6.1.1.3
   H(+) + diphosphate(3-) + AMP + L-threonyl-tRNA(Thr) ⇌ L-threonine zwitterion + ATP + tRNA(Thr)  (intracellular)
   Genes: TIB1ST10_05525
   KEGG R03663

21. L-Tryptophan -tRNA(Trp) ligase (AMP-forming), EC 6.1.1.2
   H(+) + diphosphate(3-) + AMP + L-tryptophyl-tRNA(Trp) ⇌ ATP + tRNA(Trp) + L-tryptophan zwitterion  (intracellular)
   Genes: TIB1ST10_06825
   KEGG R03664

22. L-Tyrosine:tRNA(Tyr) ligase (AMP-forming), EC 6.1.1.1
   H(+) + diphosphate(3-) + AMP + L-tyrosyl-tRNA(Tyr) ⇌ ATP + L-tyrosine zwitterion + tRNA(Tyr)  (intracellular)
   Genes: TIB1ST10_07225
   KEGG R02918

23. L-proline:tRNA(Pro) ligase (AMP-forming), EC 6.1.1.15
   H(+) + diphosphate(3-) + AMP + L-prolyl-tRNA(Pro) ⇌ L-proline + ATP + tRNA(Pro)  (intracellular)
   Genes: TIB1ST10_07710
   KEGG R03661

Genes: TIB1ST10_06135, TIB1ST10_07120, TIB1ST10_09555, TIB1ST10_01125, TIB1ST10_06000, TIB1ST10_07245, TIB1ST10_07250, TIB1ST10_10820, TIB1ST10_09560, TIB1ST10_01965, TIB1ST10_04885, TIB1ST10_06030, TIB1ST10_11305, TIB1ST10_08885, TIB1ST10_08045, TIB1ST10_06045, TIB1ST10_00915, TIB1ST10_08320, TIB1ST10_04605, TIB1ST10_05525, TIB1ST10_06825, TIB1ST10_07225, TIB1ST10_07710, TIB1ST10_05760, TIB1ST10_05765, TIB1ST10_05770

Subsystem: Aminoacyl-tRNA biosynthesis